One subsystem of AGORA2 Streptococcus parasanguinis ATCC 15912, a genome-scale metabolic model of Streptococcus parasanguinis ATCC 15912, version 2.01: 4 reactions and 7 genes.

reaction | equation | compartment | EC | gene rule | PMID
acetolactate decarboxylase | (S)-2-Acetolactate + proton → (R)-Acetoin + Carbon dioxide | cytosol | 4.1.1.5 | budA [HMPREF0833_RS04120] or budA [WP_013903849.1] | -
acetoin dehydrogenase complex | (R)-Acetoin + Coenzyme A + Nicotinamide adenine dinucleotide ⇌ Acetaldehyde + Acetyl-CoA + proton + Nicotinamide adenine dinucleotide - reduced | cytosol | 2.3.1.190 | HMPREF0833_RS02605 and HMPREF0833_RS02610 and HMPREF0833_RS02600 and lpdA [HMPREF0833_RS02595] | -
R R butanediol dehydrogenase | R R 2 3 Butanediol + Nicotinamide adenine dinucleotide ⇌ (R)-Acetoin + proton + Nicotinamide adenine dinucleotide - reduced | cytosol | 1.1.1.4 | HMPREF0833_RS01935 or HMPREF0833_RS05360 | -
(S,S)-Butane-2,3-diol:NAD+ oxidoreductase | (S,S)-2,3-Butanediol + Nicotinamide adenine dinucleotide ⇌ (S)-Acetoin + proton + Nicotinamide adenine dinucleotide - reduced | cytosol | 1.1.1.76 | HMPREF0833_RS05360 | -

Subsystem: Butanoate metabolism